Lipoic Acid Metabolism (SMP0381257)

Organism: Bacteroides finegoldii DSM 17565
Category: Metabolite Pathway / Metabolic
Propagated by homology from SMP0000793

Summary:
Lipoic acid metabolism starts with caprylic acid being introduced into the cytoplasm, however, no transporter has been identified yet. i) Once caprylic acid is in the cytoplasm, it can react with a holo-acp through an ATP-driven 2-acylglycerophosphoethanolamine acyltransferase/acyl-ACP synthetase resulting in pyrophosphate, AMP, and octanoyl-[acp]. The latter compound can also be obtained from palmitate biosynthesis. ii) Octanoyl-acp then interacts with a lipoyl-carrier protein L-lysine through an octanoyltransferase resulting in a hydrogen ion, a holo-acyl-acp, and an N6-(octanoyl)lysine. iii) N6-(octanoyl)lysine reacts with an S-adenosylmethionine, a sulfurated[sulfur carrier], and a reduced ferredoxin through a lipoate-protein ligase A, resulting in a 5-deoxyadenosine, an L-methionine, an unsulfurated [sulfur carrier], oxidized ferredoxin, and protein N6-(octanoyl)lysine. Caprylic acid can also interact with ATP and a lipoyl-carrier protein-L-lysine through a lipoate-protein ligase A resulting in an AMP, pyrophosphate, hydrogen ion, and protein N6-(octanoyl)lysine. The latter compound reacts with an S-adenosylmethionine, a sulfurated[sulfur carrier] and a reduced ferredoxin through a lipoate-protein ligase A, resulting in a 5-deoxyadenosine, an L-methionine, an unsulfurated [sulfur carrier], oxidized ferredoxin, and a protein N6-(octanoyl)lysine. R-Lipoic acid can be absorbed from the environment, as seen in studies by Morris TW. In this pathway, the lipoyl-protein ligase LplA utilizes pre-existing lipoate that has been imported from outside the cell, and thus catalyzes a salvage pathway. Lipoic acid interacts with ATP and hydrogen ion through a lipoyl-protein ligase A, resulting in a pyrophosphate and a lipoyl-AMP (lipoyl-adenylate). This compound then interacts with a lipoyl-carrier protein-L-lysine through a lipoate-protein ligase A resulting in an AMP, a hydrogen ion, and a protein N6-(lipoyl) lysine. It has been suggested that the conversion of octanoylated-domains into lipoylated ones described in this pathway may be a type of a repair pathway, activated only if the other lipoate biosynthetic pathways are malfunctioning.